One subsystem of AGORA2 Lactococcus garvieae IPLA 31405, a genome-scale metabolic model of Lactococcus garvieae IPLA 31405, version 2.01: 10 reactions and 13 genes.
Reactions are grouped by the subsystem they have in other AGORA2 strains.

- N2-Acetyl-L-aminoadipyl-delta-phosphate + Nicotinamide adenine dinucleotide phosphate - reduced => N2-Acetyl-L-aminoadipate semialdehyde + Nicotinamide adenine dinucleotide phosphate + hydrogenphosphate in the cytoplasm. Lysine biosynthesis AAA pathway 2/AcetylCoA to Lysine, encoded by Y7C_RS09845 or WP_003134268.1.
- Water + Lysopine + Nicotinamide adenine dinucleotide phosphate <=> proton + L-lysine + Nicotinamide adenine dinucleotide phosphate - reduced + Pyruvate in the cytoplasm. N2-(D-1-carboxylethyl)-L-lysine:NADP+ oxidoreductase (L-lysine-forming), encoded by Y7C_RS01815 or proC [WP_003133449.1].
- L-Aspartate 4-semialdehyde + Pyruvate <=> 4-hydroxy-tetrahydrodipicolinate + Water + proton in the cytoplasm. 4-hydroxy-tetrahydrodipicolinate synthase, encoded by 1181234.4.1939.peg or 1181234.4.992.peg.
- 4-hydroxy-tetrahydrodipicolinate + proton + Nicotinamide adenine dinucleotide - reduced <=> Water + Nicotinamide adenine dinucleotide + 2,3,4,5-Tetrahydrodipicolinate in the cytoplasm. 4-hydroxy-tetrahydrodipicolinate reductase, encoded by 1181234.4.1940.peg.
- L-glutamate + Water + proton + 2,3,4,5-Tetrahydrodipicolinate => LL-2,6-Diaminoheptanedioate + 2-Oxoglutarate in the cytoplasm. L,L-diaminopimelate aminotransferase (irreversible), encoded by 1181234.4.1941.peg.
- 2-Oxoglutarate + N6-Acetyl-LL-2,6-diaminoheptanedioate <=> N Acetyl L 2 amino 6 oxopimelate + L-glutamate in the cytoplasm. Acetyl-L,L-diaminopimelate aminotransferase (EC 2.6.1.-), encoded by 1181234.4.1944.peg.
- Nicotinamide adenine dinucleotide + 2,3,4,5-Tetrahydrodipicolinate <=> 2,3-Dihydrodipicolinate + proton + Nicotinamide adenine dinucleotide - reduced in the cytoplasm. 2,3,4,5-Tetrahydrodipicolinate:NAD+ oxidoreductase, encoded by WP_004257435.1.
- 2,3-Dihydrodipicolinate + proton + Nicotinamide adenine dinucleotide phosphate - reduced => Nicotinamide adenine dinucleotide phosphate + 2,3,4,5-Tetrahydrodipicolinate in the cytoplasm. dihydrodipicolinate reductase (NADPH) (EC 1.3.1.26), encoded by WP_004257435.1.
- Water + N6-Acetyl-LL-2,6-diaminoheptanedioate => LL-2,6-Diaminoheptanedioate + Acetate in the cytoplasm. N-acetyl-L,L-diaminopimelate deacetylase irreversible, encoded by Y7C_RS09855.
- meso-2,6-Diaminoheptanedioate + proton => Carbon dioxide + L-lysine in the cytoplasm. diaminopimelate decarboxylase (EC 4.1.1.20), encoded by 1181234.4.117_21.peg or 1181234.4.655_21.peg.

Genes: 1181234.4.1941.peg, 1181234.4.1940.peg, 1181234.4.1939.peg, 1181234.4.992.peg, Y7C_RS09845, WP_003134268.1, 1181234.4.1944.peg, Y7C_RS01815, proC, Y7C_RS09855, 1181234.4.117_21.peg, 1181234.4.655_21.peg, WP_004257435.1

Subsystem: Lysine metabolism